Biosynthesis of ansamycins in Faucicola osloensis
Subsystem of 34062.31 (emmamglass/Bacterial_Pathogens_GENRE_Database), a genome-scale metabolic model of Faucicola osloensis. It holds 3 reactions and 2 genes.
The model file names no subsystems; reactions are grouped by the subsystem or pathway that their identifiers have in BiGG, VMH, KEGG or MetaCyc, so a group may be only a fragment of its pathway.
Gene identifiers with a prefix, such as mos:AXE82_00970, appear to be sequence matches in KEGG and can belong to other species.

- ribose-5-phosphate + Aminofructose 6-phosphate <-> Iminoerythrose 4-phosphate + Sedoheptulose7-phosphate in the cytosol. 1-deoxy-1-imino-D-erythrose 4-phosphate synthase (EC 2.2.1.1), encoded by mos:AXE82_00970.
- AminoDHS -> AHBA + H2O + H+ in the cytosol. rxn04448 (EC 4.2.1.144), encoded by chk:D4L85_19495.
- UDP-kanosamine -> UDP-3-ketoglucose in the cytosol. rxn04439, encoded by chk:D4L85_19495.